Amino sugar and nucleotide sugar metabolism in Bartonella quintana str. Toulouse
Subsystem of 283165.4 (emmamglass/PATHGENN), a genome-scale metabolic model of Bartonella quintana str. Toulouse. It holds 9 reactions and 8 genes.
The model file names no subsystems; reactions are grouped by the subsystem or pathway that their identifiers have in BiGG, VMH, KEGG or MetaCyc, so a group may be only a fragment of its pathway.
The model names genes by KEGG entries, such as bqu:BQ11740. These are probably homologs, not this organism's own genes.

1. Phosphoglucosamine Mutase, EC 5.4.2.10
   D-Glucosamine phosphate <-> D-Glucosamine1-phosphate  (cytosol)
   Genes: bqu:BQ11740

2. Glucosamine-1-Phosphate N-Acetyltransferase, EC 2.3.1.157
   Acetyl-CoA + D-Glucosamine1-phosphate -> CoA + H+ + N-Acetyl-D-glucosamine1-phosphate  (cytosol)
   Genes: bqu:BQ07650

3. Udp-N-Acetylglucosamine Diphosphorylase, EC 2.7.7.23
   N-Acetyl-D-glucosamine1-phosphate + UTP <-> PPi + UDP-N-acetylglucosamine  (cytosol)
   Genes: bqu:BQ07650

4. Phosphoenolpyruvate:Udp-N-Acetyl-D-Glucosamine 1-Carboxyvinyl-Transferase, EC 2.5.1.7
   UDP-N-acetylglucosamine + Phosphoenolpyruvate -> UDP-N-acetylglucosamine enolpyruvate + Phosphate  (cytosol)
   Genes: bqu:BQ11390 or mpli:E1742_16830

5. UDP-N-acetylmuramate:NADP+ oxidoreductase, EC 1.1.1.158, 1.3.1.98
   NADP + UDP-MurNAc <-> NADPH + H+ + UDP-N-acetylglucosamine enolpyruvate  (cytosol)
   Genes: bqr:RM11_0839

6. UDP-N-acetylmuramate:NADP+ oxidoreductase, EC 1.1.1.158, 1.3.1.98
   UDP-MurNAc + NAD <-> NADH + H+ + UDP-N-acetylglucosamine enolpyruvate  (cytosol)
   Genes: bqr:RM11_0839

7. chitobiose N-acetylglucosaminohydrolase, EC 3.2.1.52
   Chitobiose + H2O <-> 2 N-Acetyl-beta-D-glucosamine  (cytosol)
   Genes: barw:BWD162_003670 or baro:B11Cv2_002470

8. [1,4-(N-Acetyl-beta-D-glucosaminyl)]n glycanohydrolase, EC 3.2.1.14
   H2O <-> N-Acetyl-D-glucosaminide  (cytosol)
   Genes: roc:HF520_08005

9. [1,4-(N-Acetyl-beta-D-glucosaminyl)]n glycanohydrolase, EC 3.2.1.14
   H2O -> N-Acetyl-beta-D-glucosamine  (cytosol)
   Genes: roc:HF520_08005